Cardiolipin Biosynthesis CL(i-13:0/a-25:0/a-15:0/a-21:0) (SMP0056600, PW057518)

Organism: Homo sapiens
Category: Disease

Summary:
Cardiolipin (CL) is an important component of the inner mitochondrial membrane where it constitutes about 20% of the total lipid composition. It is essential for the optimal function of numerous enzymes that are involved in mitochondrial energy metabolism. (Wikipedia) Cardiolipin biosynthesis occurs mainly in the mitochondria, but there also exists an alternative synthesis route for CDP-diacylglycerol that takes place in the endoplasmic reticulum. This second route may supplement this pathway. All membrane-localized enzymes are coloured dark green in the image. First, dihydroxyacetone phosphate (or glycerone phosphate) from glycolysis is used by the cytosolic enzyme glycerol-3-phosphate dehydrogenase [NAD(+)] to synthesize sn-glycerol 3-phosphate. Second, the mitochondrial outer membrane enzyme glycerol-3-phosphate acyltransferase esterifies an acyl-group to the sn-1 position of sn-glycerol 3-phosphate to form 1-acyl-sn-glycerol 3-phosphate (lysophosphatidic acid or LPA). Third, the enzyme 1-acyl-sn-glycerol-3-phosphate acyltransferase converts LPA into phosphatidic acid (PA or 1,2-diacyl-sn-glycerol 3-phosphate) by esterifying an acyl-group to the sn-2 position of the glycerol backbone. PA is then transferred to the inner mitochondrial membrane to continue cardiolipin synthesis. Fourth, magnesium-dependent phosphatidate cytidylyltransferase catalyzes the conversion of PA into CDP-diacylglycerol. Fifth, CDP-diacylglycerol--glycerol-3-phosphate 3-phosphatidyltransferase synthesizes phosphatidylglycerophosphate (PGP). Sixth, phosphatidylglycerophosphatase and protein-tyrosine phosphatase dephosphorylates PGP to form phosphatidylglycerol (PG). Last, cardiolipin synthase catalyzes the synthesis of cardiolipin by transferring a phosphatidyl group from a second CDP-diacylglycerol to PG. It requires a divalent metal cation cofactor. Newly synthesized cardiolipins undergo remodeling, a process carried out by the enzyme tafazzin. A mutated tafazzin gene disrupts this post-synthetic remodeling and causes Barth syndrome (BTHS), an X-linked human disease (PMID: 16973164). BTHS patients seem to lack acyl specificity and consequently, many potential cardiolipin species can exist (PMID: 16226238).

Proteins:
Phosphatidate cytidylyltransferase 2 (CDS2, O95674); Cardiolipin synthase (CRLS1, Q9UJA2); CDP-diacylglycerol--glycerol-3-phosphate 3-phosphatidyltransferase, mitochondrial (PGS1, Q32NB8); Glycerol-3-phosphate acyltransferase 1, mitochondrial (GPAM, Q9HCL2); Glycerol-3-phosphate dehydrogenase [NAD(+)], cytoplasmic (GPD1, P21695); Phosphatidylglycerophosphatase and protein-tyrosine phosphatase 1 (PTPMT1, Q8WUK0); 1-acyl-sn-glycerol-3-phosphate acyltransferase epsilon (AGPAT5, Q9NUQ2)

Metabolites:
Anteisopentacosanoyl-CoA; CDP-DG(a-15:0/a-21:0); CDP-DG(i-13:0/a-25:0); CL(i-13:0/a-25:0/a-15:0/a-21:0); Coenzyme A; Cytidine monophosphate; Cytidine triphosphate; Dihydroxyacetone phosphate; Glycerol 3-phosphate; Hydrogen Ion; Isotridecanoyl-CoA; LPA(i-13:0/0:0); NAD; NADH; PA(i-13:0/a-25:0); PG(i-13:0/a-25:0); PGP(i-13:0/a-25:0); Phosphate; Pyrophosphate; Water

Reactions and transport:
1. NADH + Dihydroxyacetone phosphate + Hydrogen Ion => NAD + Glycerol 3-phosphate; catalysed by Glycerol-3-phosphate dehydrogenase [NAD(+)], cytoplasmic (GPD1)
2. Isotridecanoyl-CoA + Glycerol 3-phosphate => Coenzyme A + LPA(i-13:0/0:0); catalysed by Glycerol-3-phosphate acyltransferase 1, mitochondrial (GPAM)
3. LPA(i-13:0/0:0) + Anteisopentacosanoyl-CoA => Coenzyme A + PA(i-13:0/a-25:0); catalysed by 1-acyl-sn-glycerol-3-phosphate acyltransferase epsilon (AGPAT5)
4. Cytidine triphosphate + PA(i-13:0/a-25:0) => CDP-DG(i-13:0/a-25:0) + Pyrophosphate; catalysed by Phosphatidate cytidylyltransferase 2 (CDS2); EC 2.7.7.41
5. CDP-DG(i-13:0/a-25:0) + Glycerol 3-phosphate => Cytidine monophosphate + PGP(i-13:0/a-25:0); catalysed by CDP-diacylglycerol--glycerol-3-phosphate 3-phosphatidyltransferase, mitochondrial (PGS1); EC 2.7.8.5
6. Water + PGP(i-13:0/a-25:0) => PG(i-13:0/a-25:0) + Phosphate; catalysed by Phosphatidylglycerophosphatase and protein-tyrosine phosphatase 1 (PTPMT1)
7. CDP-DG(a-15:0/a-21:0) + PG(i-13:0/a-25:0) => Cytidine monophosphate + CL(i-13:0/a-25:0/a-15:0/a-21:0); catalysed by Cardiolipin synthase (CRLS1)

Linked pathways:
Glycolysis via Dihydroxyacetone phosphate

References:
PMID 16678169, PMID 21173190, PMID 22409430, PMID 18238778, PMID 16460752, PMID 24549054, PMID 7772607, PMID 14702039, PMID 17974005